# Metabolic pathways - Zophobihabitans entericus (part 1 of 6)
KEGG pathway orb01100
Organism: Zophobihabitans entericus (Prokaryotes > Bacteria > other Gammaproteobacteria > Zophobihabitans)
Derived from the reference map by orthology, which does not show that the pathway is active here.
Class: Pathway map

Fatty acid biosynthesis, elongation (module M00083, complete in this genome)
1. Acetyl-[acyl-carrier protein] + Malonyl-[acyl-carrier protein] <=> Acetoacetyl-[acp]. Acetyl-[acyl-carrier protein] + Malonyl-[acyl-carrier protein] <=> Acetoacetyl-[acp] + CO2 + Acyl-carrier protein (R04355, EC 2.3.1.179, 2.3.1.41). Catalysed by 3-oxoacyl-[acyl-carrier-protein] synthase I: fabB (IPMB12_08140); 3-oxoacyl-[acyl-carrier-protein] synthase II: fabF (IPMB12_03845).
2. Acetoacetyl-[acp] <=> (3R)-3-Hydroxybutanoyl-[acyl-carrier protein]. (3R)-3-Hydroxybutanoyl-[acyl-carrier protein] + NADP+ <=> Acetoacetyl-[acp] + NADPH + H+ (R04533, EC 1.1.1.100). Catalysed by 3-oxoacyl-[acyl-carrier protein] reductase: fabG (IPMB12_03835), IPMB12_10395.
3. (3R)-3-Hydroxybutanoyl-[acyl-carrier protein] <=> But-2-enoyl-[acyl-carrier protein]. (3R)-3-Hydroxybutanoyl-[acyl-carrier protein] <=> But-2-enoyl-[acyl-carrier protein] + H2O (R04428, EC 4.2.1.59). Catalysed by 3-hydroxyacyl-[acyl-carrier protein] dehydratase / trans-2-decenoyl-[acyl-carrier protein] isomerase: fabA (IPMB12_08695); 3-hydroxyacyl-[acyl-carrier-protein] dehydratase: fabZ (IPMB12_01480).
4. But-2-enoyl-[acyl-carrier protein] <=> Butyryl-[acp]. Butyryl-[acp] + NAD+ <=> But-2-enoyl-[acyl-carrier protein] + NADH + H+ (R04429, EC 1.3.1.9). Catalysed by enoyl-[acyl-carrier protein] reductase I: fabI (IPMB12_03575); enoyl-[acyl-carrier protein] reductase / trans-2-enoyl-CoA reductase (NAD+): IPMB12_03910. Alternatively: Butyryl-[acp] + NADP+ <=> But-2-enoyl-[acyl-carrier protein] + NADPH + H+ (R04430, EC 1.3.1.10). Catalysed by enoyl-[acyl-carrier protein] reductase I: fabI.
5. Butyryl-[acp] + Malonyl-[acyl-carrier protein] <=> 3-Oxohexanoyl-[acp]. Butyryl-[acp] + Malonyl-[acyl-carrier protein] <=> 3-Oxohexanoyl-[acp] + CO2 + Acyl-carrier protein (R04952, EC 2.3.1.179, 2.3.1.41). Catalysed by 3-oxoacyl-[acyl-carrier-protein] synthase I: fabB; 3-oxoacyl-[acyl-carrier-protein] synthase II: fabF.
6. 3-Oxohexanoyl-[acp] <=> (3R)-3-Hydroxyhexanoyl-[acyl-carrier protein]. (3R)-3-Hydroxyhexanoyl-[acyl-carrier protein] + NADP+ <=> 3-Oxohexanoyl-[acp] + NADPH + H+ (R04953, EC 1.1.1.100). Catalysed by 3-oxoacyl-[acyl-carrier protein] reductase: fabG, IPMB12_10395.
7. (3R)-3-Hydroxyhexanoyl-[acyl-carrier protein] <=> trans-Hex-2-enoyl-[acp]. (3R)-3-Hydroxyhexanoyl-[acyl-carrier protein] <=> trans-Hex-2-enoyl-[acp] + H2O (R04954, EC 4.2.1.59). Catalysed by 3-hydroxyacyl-[acyl-carrier protein] dehydratase / trans-2-decenoyl-[acyl-carrier protein] isomerase: fabA; 3-hydroxyacyl-[acyl-carrier-protein] dehydratase: fabZ.
8. trans-Hex-2-enoyl-[acp] <=> Hexanoyl-[acp]. Hexanoyl-[acp] + NAD+ <=> trans-Hex-2-enoyl-[acp] + NADH + H+ (R04955, EC 1.3.1.9). Catalysed by enoyl-[acyl-carrier protein] reductase I: fabI; enoyl-[acyl-carrier protein] reductase / trans-2-enoyl-CoA reductase (NAD+): IPMB12_03910. Alternatively: Hexanoyl-[acp] + NADP+ <=> trans-Hex-2-enoyl-[acp] + NADPH + H+ (R04956, EC 1.3.1.10). Catalysed by enoyl-[acyl-carrier protein] reductase I: fabI.
9. Hexanoyl-[acp] + Malonyl-[acyl-carrier protein] <=> 3-Oxooctanoyl-[acp]. Hexanoyl-[acp] + Malonyl-[acyl-carrier protein] <=> 3-Oxooctanoyl-[acp] + CO2 + Acyl-carrier protein (R04957, EC 2.3.1.179, 2.3.1.41). Catalysed by 3-oxoacyl-[acyl-carrier-protein] synthase I: fabB; 3-oxoacyl-[acyl-carrier-protein] synthase II: fabF.
10. 3-Oxooctanoyl-[acp] <=> (3R)-3-Hydroxyoctanoyl-[acyl-carrier protein]. (3R)-3-Hydroxyoctanoyl-[acyl-carrier protein] + NADP+ <=> 3-Oxooctanoyl-[acp] + NADPH + H+ (R04536, EC 1.1.1.100). Catalysed by 3-oxoacyl-[acyl-carrier protein] reductase: fabG, IPMB12_10395.
11. (3R)-3-Hydroxyoctanoyl-[acyl-carrier protein] <=> trans-Oct-2-enoyl-[acp]. (3R)-3-Hydroxyoctanoyl-[acyl-carrier protein] <=> trans-Oct-2-enoyl-[acp] + H2O (R04537, EC 4.2.1.59). Catalysed by 3-hydroxyacyl-[acyl-carrier protein] dehydratase / trans-2-decenoyl-[acyl-carrier protein] isomerase: fabA; 3-hydroxyacyl-[acyl-carrier-protein] dehydratase: fabZ.
12. trans-Oct-2-enoyl-[acp] <=> Octanoyl-[acp]. Octanoyl-[acp] + NAD+ <=> trans-Oct-2-enoyl-[acp] + NADH + H+ (R04958, EC 1.3.1.9). Catalysed by enoyl-[acyl-carrier protein] reductase I: fabI; enoyl-[acyl-carrier protein] reductase / trans-2-enoyl-CoA reductase (NAD+): IPMB12_03910. Alternatively: Octanoyl-[acp] + NADP+ <=> trans-Oct-2-enoyl-[acp] + NADPH + H+ (R04959, EC 1.3.1.10). Catalysed by enoyl-[acyl-carrier protein] reductase I: fabI.
13. Octanoyl-[acp] + Malonyl-[acyl-carrier protein] <=> 3-Oxodecanoyl-[acp]. Octanoyl-[acp] + Malonyl-[acyl-carrier protein] <=> 3-Oxodecanoyl-[acp] + CO2 + Acyl-carrier protein (R04960, EC 2.3.1.179, 2.3.1.41). Catalysed by 3-oxoacyl-[acyl-carrier-protein] synthase I: fabB; 3-oxoacyl-[acyl-carrier-protein] synthase II: fabF.
14. 3-Oxodecanoyl-[acp] <=> (3R)-3-Hydroxydecanoyl-[acyl-carrier protein]. (3R)-3-Hydroxydecanoyl-[acyl-carrier protein] + NADP+ <=> 3-Oxodecanoyl-[acp] + NADPH (R04534, EC 1.1.1.100). Catalysed by 3-oxoacyl-[acyl-carrier protein] reductase: fabG, IPMB12_10395.
15. (3R)-3-Hydroxydecanoyl-[acyl-carrier protein] <=> trans-Dec-2-enoyl-[acp]. (3R)-3-Hydroxydecanoyl-[acyl-carrier protein] <=> trans-Dec-2-enoyl-[acp] + H2O (R04535, EC 4.2.1.59). Catalysed by 3-hydroxyacyl-[acyl-carrier protein] dehydratase / trans-2-decenoyl-[acyl-carrier protein] isomerase: fabA; 3-hydroxyacyl-[acyl-carrier-protein] dehydratase: fabZ.
16. trans-Dec-2-enoyl-[acp] <=> Decanoyl-[acp]. Decanoyl-[acp] + NAD+ <=> trans-Dec-2-enoyl-[acp] + NADH + H+ (R04961, EC 1.3.1.9). Catalysed by enoyl-[acyl-carrier protein] reductase I: fabI; enoyl-[acyl-carrier protein] reductase / trans-2-enoyl-CoA reductase (NAD+): IPMB12_03910. Alternatively: Decanoyl-[acp] + NADP+ <=> trans-Dec-2-enoyl-[acp] + NADPH + H+ (R04962, EC 1.3.1.10). Catalysed by enoyl-[acyl-carrier protein] reductase I: fabI.
17. Decanoyl-[acp] + Malonyl-[acyl-carrier protein] <=> 3-Oxododecanoyl-[acp]. Decanoyl-[acp] + Malonyl-[acyl-carrier protein] <=> 3-Oxododecanoyl-[acp] + CO2 + Acyl-carrier protein (R04963, EC 2.3.1.179, 2.3.1.41). Catalysed by 3-oxoacyl-[acyl-carrier-protein] synthase I: fabB; 3-oxoacyl-[acyl-carrier-protein] synthase II: fabF.
18. 3-Oxododecanoyl-[acp] <=> (3R)-3-Hydroxydodecanoyl-[acyl-carrier protein]. (3R)-3-Hydroxydodecanoyl-[acyl-carrier protein] + NADP+ <=> 3-Oxododecanoyl-[acp] + NADPH + H+ (R04964, EC 1.1.1.100). Catalysed by 3-oxoacyl-[acyl-carrier protein] reductase: fabG, IPMB12_10395.
19. (3R)-3-Hydroxydodecanoyl-[acyl-carrier protein] <=> trans-Dodec-2-enoyl-[acp]. (3R)-3-Hydroxydodecanoyl-[acyl-carrier protein] <=> trans-Dodec-2-enoyl-[acp] + H2O (R04965, EC 4.2.1.59). Catalysed by 3-hydroxyacyl-[acyl-carrier protein] dehydratase / trans-2-decenoyl-[acyl-carrier protein] isomerase: fabA; 3-hydroxyacyl-[acyl-carrier-protein] dehydratase: fabZ.
20. trans-Dodec-2-enoyl-[acp] <=> Dodecanoyl-[acyl-carrier protein]. Dodecanoyl-[acyl-carrier protein] + NAD+ <=> trans-Dodec-2-enoyl-[acp] + NADH + H+ (R04724, EC 1.3.1.9). Catalysed by enoyl-[acyl-carrier protein] reductase I: fabI; enoyl-[acyl-carrier protein] reductase / trans-2-enoyl-CoA reductase (NAD+): IPMB12_03910. Alternatively: Dodecanoyl-[acyl-carrier protein] + NADP+ <=> trans-Dodec-2-enoyl-[acp] + NADPH + H+ (R04725, EC 1.3.1.10). Catalysed by enoyl-[acyl-carrier protein] reductase I: fabI.
21. Dodecanoyl-[acyl-carrier protein] + Malonyl-[acyl-carrier protein] <=> 3-Oxotetradecanoyl-[acp]. Dodecanoyl-[acyl-carrier protein] + Malonyl-[acyl-carrier protein] <=> 3-Oxotetradecanoyl-[acp] + CO2 + Acyl-carrier protein (R04726, EC 2.3.1.179, 2.3.1.41). Catalysed by 3-oxoacyl-[acyl-carrier-protein] synthase I: fabB; 3-oxoacyl-[acyl-carrier-protein] synthase II: fabF.
22. 3-Oxotetradecanoyl-[acp] <=> (3R)-3-Hydroxytetradecanoyl-[acyl-carrier protein]. (3R)-3-Hydroxytetradecanoyl-[acyl-carrier protein] + NADP+ <=> 3-Oxotetradecanoyl-[acp] + NADPH + H+ (R04566, EC 1.1.1.100). Catalysed by 3-oxoacyl-[acyl-carrier protein] reductase: fabG, IPMB12_10395.
23. (3R)-3-Hydroxytetradecanoyl-[acyl-carrier protein] <=> trans-Tetradec-2-enoyl-[acp]. (3R)-3-Hydroxytetradecanoyl-[acyl-carrier protein] <=> trans-Tetradec-2-enoyl-[acp] + H2O (R04568, EC 4.2.1.59). Catalysed by 3-hydroxyacyl-[acyl-carrier protein] dehydratase / trans-2-decenoyl-[acyl-carrier protein] isomerase: fabA; 3-hydroxyacyl-[acyl-carrier-protein] dehydratase: fabZ.
24. trans-Tetradec-2-enoyl-[acp] <=> Tetradecanoyl-[acp]. Tetradecanoyl-[acp] + NAD+ <=> trans-Tetradec-2-enoyl-[acp] + NADH + H+ (R04966, EC 1.3.1.9). Catalysed by enoyl-[acyl-carrier protein] reductase I: fabI; enoyl-[acyl-carrier protein] reductase / trans-2-enoyl-CoA reductase (NAD+): IPMB12_03910. Alternatively: Tetradecanoyl-[acp] + NADP+ <=> trans-Tetradec-2-enoyl-[acp] + NADPH + H+ (R04967, EC 1.3.1.10). Catalysed by enoyl-[acyl-carrier protein] reductase I: fabI.
25. Tetradecanoyl-[acp] + Malonyl-[acyl-carrier protein] <=> 3-Oxohexadecanoyl-[acp]. Tetradecanoyl-[acp] + Malonyl-[acyl-carrier protein] <=> 3-Oxohexadecanoyl-[acp] + CO2 + Acyl-carrier protein (R04968, EC 2.3.1.179, 2.3.1.41). Catalysed by 3-oxoacyl-[acyl-carrier-protein] synthase I: fabB; 3-oxoacyl-[acyl-carrier-protein] synthase II: fabF.
26. 3-Oxohexadecanoyl-[acp] <=> (3R)-3-Hydroxypalmitoyl-[acyl-carrier protein]. (3R)-3-Hydroxypalmitoyl-[acyl-carrier protein] + NADP+ <=> 3-Oxohexadecanoyl-[acp] + NADPH + H+ (R04543, EC 1.1.1.100). Catalysed by 3-oxoacyl-[acyl-carrier protein] reductase: fabG, IPMB12_10395.
27. (3R)-3-Hydroxypalmitoyl-[acyl-carrier protein] <=> trans-Hexadec-2-enoyl-[acp]. (3R)-3-Hydroxypalmitoyl-[acyl-carrier protein] <=> trans-Hexadec-2-enoyl-[acp] + H2O (R04544, EC 4.2.1.59). Catalysed by 3-hydroxyacyl-[acyl-carrier protein] dehydratase / trans-2-decenoyl-[acyl-carrier protein] isomerase: fabA; 3-hydroxyacyl-[acyl-carrier-protein] dehydratase: fabZ.
28. trans-Hexadec-2-enoyl-[acp] <=> Hexadecanoyl-[acp]. Hexadecanoyl-[acp] + NAD+ <=> trans-Hexadec-2-enoyl-[acp] + NADH + H+ (R04969, EC 1.3.1.9). Catalysed by enoyl-[acyl-carrier protein] reductase I: fabI; enoyl-[acyl-carrier protein] reductase / trans-2-enoyl-CoA reductase (NAD+): IPMB12_03910. Alternatively: Hexadecanoyl-[acp] + NADP+ <=> trans-Hexadec-2-enoyl-[acp] + NADPH + H+ (R04970, EC 1.3.1.10). Catalysed by enoyl-[acyl-carrier protein] reductase I: fabI.

Tetrahydrofolate biosynthesis, GTP => THF (module M00126, complete in this genome)
1. GTP <=> Formamidopyrimidine nucleoside triphosphate. GTP + H2O <=> Formamidopyrimidine nucleoside triphosphate (R00428, EC 3.5.4.16). Catalysed by GTP cyclohydrolase IA: folE (IPMB12_11280).
2. Formamidopyrimidine nucleoside triphosphate <=> 2,5-Diaminopyrimidine nucleoside triphosphate. Formamidopyrimidine nucleoside triphosphate + H2O <=> 2,5-Diaminopyrimidine nucleoside triphosphate + Formate (R05046, EC 3.5.4.16). Catalysed by GTP cyclohydrolase IA: folE.
3. 2,5-Diaminopyrimidine nucleoside triphosphate <=> 2,5-Diamino-6-(5'-triphosphoryl-3',4'-trihydroxy-2'-oxopentyl)-amino-4-oxopyrimidine (R05048, EC 3.5.4.16). Catalysed by GTP cyclohydrolase IA: folE.
4. 2,5-Diamino-6-(5'-triphosphoryl-3',4'-trihydroxy-2'-oxopentyl)-amino-4-oxopyrimidine <=> 7,8-Dihydroneopterin 3'-triphosphate. 7,8-Dihydroneopterin 3'-triphosphate + H2O <=> 2,5-Diamino-6-(5'-triphosphoryl-3',4'-trihydroxy-2'-oxopentyl)-amino-4-oxopyrimidine (R04639, EC 3.5.4.16). Catalysed by GTP cyclohydrolase IA: folE.
5. 7,8-Dihydroneopterin 3'-triphosphate <=> Dihydroneopterin phosphate. 7,8-Dihydroneopterin 3'-triphosphate + H2O <=> Dihydroneopterin phosphate + Diphosphate (R04638, EC 3.6.1.67). Catalysed by dihydroneopterin triphosphate diphosphatase: nudB (IPMB12_05975).
6. Dihydroneopterin phosphate <=> 7,8-Dihydroneopterin. Reaction R04621. No gene is listed for this step.
7. 7,8-Dihydroneopterin <=> 6-(Hydroxymethyl)-7,8-dihydropterin. 7,8-Dihydroneopterin <=> Glycolaldehyde + 6-(Hydroxymethyl)-7,8-dihydropterin (R03504, EC 4.1.2.25). Catalysed by 7,8-dihydroneopterin aldolase/epimerase/oxygenase: folB (IPMB12_09945).
8. 6-(Hydroxymethyl)-7,8-dihydropterin <=> 6-Hydroxymethyl-7,8-dihydropterin diphosphate. ATP + 6-(Hydroxymethyl)-7,8-dihydropterin <=> AMP + 6-Hydroxymethyl-7,8-dihydropterin diphosphate (R03503, EC 2.7.6.3). Catalysed by 2-amino-4-hydroxy-6-hydroxymethyldihydropteridine diphosphokinase: folK (IPMB12_03620).
9. From the product of step 7: 6-(Hydroxymethyl)-7,8-dihydropterin <=> Dihydropteroate. 6-(Hydroxymethyl)-7,8-dihydropterin + 4-Aminobenzoate <=> Dihydropteroate + H2O (R03066, EC 2.5.1.15). Catalysed by dihydropteroate synthase: folP (IPMB12_02840).
10. From the product of step 8: 6-Hydroxymethyl-7,8-dihydropterin diphosphate <=> Dihydropteroate. 6-Hydroxymethyl-7,8-dihydropterin diphosphate + 4-Aminobenzoate <=> Diphosphate + Dihydropteroate (R03067, EC 2.5.1.15). Catalysed by dihydropteroate synthase: folP.
11. Dihydropteroate <=> Dihydrofolate. ATP + Dihydropteroate + L-Glutamate <=> ADP + Orthophosphate + Dihydrofolate (R02237, EC 6.3.2.12, 6.3.2.17). Catalysed by dihydrofolate synthase / folylpolyglutamate synthase: folC (IPMB12_02410).
12. Dihydrofolate <=> Tetrahydrofolate. Tetrahydrofolate + NAD+ <=> Dihydrofolate + NADH + H+ (R00936, EC 1.5.1.3). Catalysed by dihydrofolate reductase: folA (IPMB12_00875). Alternatively: Tetrahydrofolate + NADP+ <=> Dihydrofolate + NADPH + H+ (R00939, EC 1.5.1.3). Catalysed by dihydrofolate reductase: folA.

Pentose phosphate pathway (Pentose phosphate cycle) (module M00004, complete in this genome)
1. beta-D-Glucose 6-phosphate <=> D-Glucono-1,5-lactone 6-phosphate. beta-D-Glucose 6-phosphate + NADP+ <=> D-Glucono-1,5-lactone 6-phosphate + NADPH + H+ (R02736, EC 1.1.1.363, 1.1.1.49). Catalysed by glucose-6-phosphate 1-dehydrogenase: zwf (IPMB12_04205). Alternatively: beta-D-Glucose 6-phosphate + NAD+ <=> D-Glucono-1,5-lactone 6-phosphate + NADH + H+ (R10907, EC 1.1.1.363). Catalysed by glucose-6-phosphate 1-dehydrogenase: zwf.
2. D-Glucono-1,5-lactone 6-phosphate <=> 6-Phospho-D-gluconate. D-Glucono-1,5-lactone 6-phosphate + H2O <=> 6-Phospho-D-gluconate (R02035, EC 3.1.1.31). Catalysed by 6-phosphogluconolactonase: pgl (IPMB12_04200); 6-phosphogluconolactonase: IPMB12_02675.
3. 6-Phospho-D-gluconate <=> D-Ribulose 5-phosphate. 6-Phospho-D-gluconate + NADP+ <=> D-Ribulose 5-phosphate + CO2 + NADPH + H+ (R01528, EC 1.1.1.44). Catalysed by 6-phosphogluconate dehydrogenase: gndA (IPMB12_05075). Alternatively: 6-Phospho-D-gluconate + NAD+ <=> D-Ribulose 5-phosphate + CO2 + NADH + H+ (R10221, EC 1.1.1.343). Catalysed by 6-phosphogluconate dehydrogenase: gndA.
4. D-Ribulose 5-phosphate <=> D-Xylulose 5-phosphate (R01529, EC 5.1.3.1). Catalysed by ribulose-phosphate 3-epimerase: IPMB12_02110, rpe (IPMB12_02245).
5. From the product of step 3: D-Ribulose 5-phosphate <=> D-Ribose 5-phosphate. D-Ribose 5-phosphate <=> D-Ribulose 5-phosphate (R01056, EC 5.3.1.6). Catalysed by ribose 5-phosphate isomerase A: rpiA (IPMB12_01640); ribose 5-phosphate isomerase B: rpiB (IPMB12_07395).
6. D-Ribose 5-phosphate + D-Xylulose 5-phosphate <=> Sedoheptulose 7-phosphate + D-Glyceraldehyde 3-phosphate. Sedoheptulose 7-phosphate + D-Glyceraldehyde 3-phosphate <=> D-Ribose 5-phosphate + D-Xylulose 5-phosphate (R01641, EC 2.2.1.1). Catalysed by transketolase: tkt (IPMB12_04750), IPMB12_06500, IPMB12_06505.
7. Sedoheptulose 7-phosphate + D-Glyceraldehyde 3-phosphate <=> D-Erythrose 4-phosphate + D-Fructose 6-phosphate (R08575, EC 2.2.1.2). Catalysed by transaldolase: tal (IPMB12_04745), tal (IPMB12_07390).
8. D-Erythrose 4-phosphate + D-Xylulose 5-phosphate <=> D-Fructose 6-phosphate + D-Glyceraldehyde 3-phosphate. D-Fructose 6-phosphate + D-Glyceraldehyde 3-phosphate <=> D-Erythrose 4-phosphate + D-Xylulose 5-phosphate (R01067, EC 2.2.1.1). Catalysed by transketolase: tkt, IPMB12_06500, IPMB12_06505.
9. D-Fructose 6-phosphate <=> alpha-D-Glucose 6-phosphate. alpha-D-Glucose 6-phosphate <=> D-Fructose 6-phosphate (R13199, EC 5.3.1.9). Catalysed by glucose-6-phosphate isomerase: pgi (IPMB12_01340).
10. alpha-D-Glucose 6-phosphate <=> beta-D-Glucose 6-phosphate (R02739, EC 5.1.3.15, 5.3.1.9). Catalysed by glucose-6-phosphate 1-epimerase: IPMB12_09340; glucose-6-phosphate isomerase: pgi.

Valine/isoleucine biosynthesis, pyruvate => valine / 2-oxobutanoate => isoleucine (module M00019, complete in this genome)
1. Pyruvate <=> (S)-2-Acetolactate. (S)-2-Acetolactate + CO2 <=> 2 Pyruvate (R00226, EC 2.2.1.6). Catalysed by acetolactate synthase I/II/III large subunit: IPMB12_09610, ilvI (IPMB12_09750); acetolactate synthase I/III small subunit: ilvN (IPMB12_09755); acetolactate synthase II small subunit: ilvM (IPMB12_09615).
2. (S)-2-Acetolactate <=> 3-Hydroxy-3-methyl-2-oxobutanoic acid (R05071, EC 1.1.1.86). Catalysed by ketol-acid reductoisomerase: ilvC (IPMB12_08280).
3. 3-Hydroxy-3-methyl-2-oxobutanoic acid => (R)-2,3-Dihydroxy-3-methylbutanoate. (R)-2,3-Dihydroxy-3-methylbutanoate + NADP+ <=> 3-Hydroxy-3-methyl-2-oxobutanoic acid + NADPH + H+ (R04440, EC 1.1.1.86). Catalysed by ketol-acid reductoisomerase: ilvC.
  Alternative to steps 2-3: (S)-2-Acetolactate => (R)-2,3-Dihydroxy-3-methylbutanoate. (R)-2,3-Dihydroxy-3-methylbutanoate + NADP+ <=> (S)-2-Acetolactate + NADPH + H+ (R04439, EC 1.1.1.86). Catalysed by ketol-acid reductoisomerase: ilvC.
4. (R)-2,3-Dihydroxy-3-methylbutanoate <=> 3-Methyl-2-oxobutanoic acid. (R)-2,3-Dihydroxy-3-methylbutanoate <=> 3-Methyl-2-oxobutanoic acid + H2O (R04441, EC 4.2.1.9). Catalysed by dihydroxy-acid dehydratase: ilvD (IPMB12_09625).
5. 3-Methyl-2-oxobutanoic acid <=> L-Valine. L-Valine + 2-Oxoglutarate <=> 3-Methyl-2-oxobutanoic acid + L-Glutamate (R01214, EC 2.6.1.42). Catalysed by branched-chain amino acid aminotransferase: IPMB12_09620.
6. New starting compound: 2-Oxobutanoate <=> (S)-2-Aceto-2-hydroxybutanoate. Pyruvate + 2-Oxobutanoate <=> (S)-2-Aceto-2-hydroxybutanoate + CO2 (R08648, EC 2.2.1.6). Catalysed by acetolactate synthase I/II/III large subunit: IPMB12_09610, ilvI; acetolactate synthase I/III small subunit: ilvN; acetolactate synthase II small subunit: ilvM.
7. (S)-2-Aceto-2-hydroxybutanoate <=> (R)-3-Hydroxy-3-methyl-2-oxopentanoate (R05069, EC 1.1.1.86). Catalysed by ketol-acid reductoisomerase: ilvC.
8. (R)-3-Hydroxy-3-methyl-2-oxopentanoate => (R)-2,3-Dihydroxy-3-methylpentanoate. (R)-2,3-Dihydroxy-3-methylpentanoate + NADP+ <=> (R)-3-Hydroxy-3-methyl-2-oxopentanoate + NADPH + H+ (R05068, EC 1.1.1.86). Catalysed by ketol-acid reductoisomerase: ilvC.
9. (R)-2,3-Dihydroxy-3-methylpentanoate <=> (S)-3-Methyl-2-oxopentanoic acid. (R)-2,3-Dihydroxy-3-methylpentanoate <=> (S)-3-Methyl-2-oxopentanoic acid + H2O (R05070, EC 4.2.1.9). Catalysed by dihydroxy-acid dehydratase: ilvD.
10. (S)-3-Methyl-2-oxopentanoic acid <=> L-Isoleucine. L-Isoleucine + 2-Oxoglutarate <=> (S)-3-Methyl-2-oxopentanoic acid + L-Glutamate (R02199, EC 2.6.1.42). Catalysed by branched-chain amino acid aminotransferase: IPMB12_09620.

De novo purine biosynthesis, PRPP + glutamine => IMP (module M00048, complete in this genome)
1. 5-Phospho-alpha-D-ribose 1-diphosphate + L-Glutamine <=> 5-Phosphoribosylamine. 5-Phosphoribosylamine + Diphosphate + L-Glutamate <=> L-Glutamine + 5-Phospho-alpha-D-ribose 1-diphosphate + H2O (R01072, EC 2.4.2.14). Catalysed by amidophosphoribosyltransferase: purF (IPMB12_02425).
2. 5-Phosphoribosylamine <=> 5'-Phosphoribosylglycinamide. ATP + 5-Phosphoribosylamine + Glycine <=> ADP + Orthophosphate + 5'-Phosphoribosylglycinamide (R04144, EC 6.3.4.13). Catalysed by phosphoribosylamine---glycine ligase: purD (IPMB12_02170).
3. 5'-Phosphoribosylglycinamide <=> 5'-Phosphoribosyl-N-formylglycinamide. 10-Formyltetrahydrofolate + 5'-Phosphoribosylglycinamide <=> Tetrahydrofolate + 5'-Phosphoribosyl-N-formylglycinamide (R04325, EC 2.1.2.2). Catalysed by phosphoribosylglycinamide formyltransferase 1: purN (IPMB12_07260).
4. 5'-Phosphoribosyl-N-formylglycinamide <=> 2-(Formamido)-N1-(5'-phosphoribosyl)acetamidine. ATP + 5'-Phosphoribosyl-N-formylglycinamide + L-Glutamine + H2O <=> ADP + Orthophosphate + 2-(Formamido)-N1-(5'-phosphoribosyl)acetamidine + L-Glutamate (R04463, EC 6.3.5.3). Catalysed by phosphoribosylformylglycinamidine synthase: purL (IPMB12_05025).
5. 2-(Formamido)-N1-(5'-phosphoribosyl)acetamidine <=> Aminoimidazole ribotide. ATP + 2-(Formamido)-N1-(5'-phosphoribosyl)acetamidine <=> ADP + Orthophosphate + Aminoimidazole ribotide (R04208, EC 6.3.3.1). Catalysed by phosphoribosylformylglycinamidine cyclo-ligase: purM (IPMB12_07265).
6. Aminoimidazole ribotide <=> 5-Carboxyamino-1-(5-phospho-D-ribosyl)imidazole. ATP + Aminoimidazole ribotide + HCO3- <=> ADP + Orthophosphate + 5-Carboxyamino-1-(5-phospho-D-ribosyl)imidazole (R07404, EC 6.3.4.18). Catalysed by 5-(carboxyamino)imidazole ribonucleotide synthase: purK (IPMB12_09430).
7. 5-Carboxyamino-1-(5-phospho-D-ribosyl)imidazole <=> 1-(5-Phospho-D-ribosyl)-5-amino-4-imidazolecarboxylate (R07405, EC 5.4.99.18). Catalysed by 5-(carboxyamino)imidazole ribonucleotide mutase: purE (IPMB12_09425).
8. 1-(5-Phospho-D-ribosyl)-5-amino-4-imidazolecarboxylate <=> 1-(5'-Phosphoribosyl)-5-amino-4-(N-succinocarboxamide)-imidazole. ATP + 1-(5-Phospho-D-ribosyl)-5-amino-4-imidazolecarboxylate + L-Aspartate <=> ADP + Orthophosphate + 1-(5'-Phosphoribosyl)-5-amino-4-(N-succinocarboxamide)-imidazole (R04591, EC 6.3.2.6). Catalysed by phosphoribosylaminoimidazole-succinocarboxamide synthase: purC (IPMB12_09690).
9. 1-(5'-Phosphoribosyl)-5-amino-4-(N-succinocarboxamide)-imidazole <=> 1-(5'-Phosphoribosyl)-5-amino-4-imidazolecarboxamide. 1-(5'-Phosphoribosyl)-5-amino-4-(N-succinocarboxamide)-imidazole <=> Fumarate + 1-(5'-Phosphoribosyl)-5-amino-4-imidazolecarboxamide (R04559, EC 4.3.2.2). Catalysed by adenylosuccinate lyase: purB (IPMB12_05890).
10. 1-(5'-Phosphoribosyl)-5-amino-4-imidazolecarboxamide <=> 1-(5'-Phosphoribosyl)-5-formamido-4-imidazolecarboxamide. 10-Formyltetrahydrofolate + 1-(5'-Phosphoribosyl)-5-amino-4-imidazolecarboxamide <=> Tetrahydrofolate + 1-(5'-Phosphoribosyl)-5-formamido-4-imidazolecarboxamide (R04560, EC 2.1.2.3). Catalysed by phosphoribosylaminoimidazolecarboxamide formyltransferase / IMP cyclohydrolase: purH (IPMB12_02175).
11. 1-(5'-Phosphoribosyl)-5-formamido-4-imidazolecarboxamide <=> IMP. IMP + H2O <=> 1-(5'-Phosphoribosyl)-5-formamido-4-imidazolecarboxamide (R01127, EC 3.5.4.10). Catalysed by phosphoribosylaminoimidazolecarboxamide formyltransferase / IMP cyclohydrolase: purH.

Histidine biosynthesis, PRPP => histidine (module M00026, complete in this genome)
1. 5-Phospho-alpha-D-ribose 1-diphosphate <=> 1-(5-Phospho-D-ribosyl)-ATP. 1-(5-Phospho-D-ribosyl)-ATP + Diphosphate <=> ATP + 5-Phospho-alpha-D-ribose 1-diphosphate (R01071, EC 2.4.2.17). Catalysed by ATP phosphoribosyltransferase: hisG (IPMB12_09860).
2. 1-(5-Phospho-D-ribosyl)-ATP <=> Phosphoribosyl-AMP. 1-(5-Phospho-D-ribosyl)-ATP + H2O <=> Phosphoribosyl-AMP + Diphosphate (R04035, EC 3.6.1.31). Catalysed by phosphoribosyl-AMP cyclohydrolase / phosphoribosyl-ATP pyrophosphohydrolase: IPMB12_09825.
3. Phosphoribosyl-AMP <=> 5-(5-Phospho-D-ribosylaminoformimino)-1-(5-phosphoribosyl)-imidazole-4-carboxamide. Phosphoribosyl-AMP + H2O <=> 5-(5-Phospho-D-ribosylaminoformimino)-1-(5-phosphoribosyl)-imidazole-4-carboxamide (R04037, EC 3.5.4.19). Catalysed by phosphoribosyl-AMP cyclohydrolase / phosphoribosyl-ATP pyrophosphohydrolase: IPMB12_09825.
4. 5-(5-Phospho-D-ribosylaminoformimino)-1-(5-phosphoribosyl)-imidazole-4-carboxamide <=> N-(5'-Phospho-D-1'-ribulosylformimino)-5-amino-1-(5''-phospho-D-ribosyl)-4-imidazolecarboxamide (R04640, EC 5.3.1.16). Catalysed by phosphoribosylformimino-5-aminoimidazole carboxamide ribotide isomerase: hisA (IPMB12_09835).
5. N-(5'-Phospho-D-1'-ribulosylformimino)-5-amino-1-(5''-phospho-D-ribosyl)-4-imidazolecarboxamide <=> D-erythro-1-(Imidazol-4-yl)glycerol 3-phosphate. N-(5'-Phospho-D-1'-ribulosylformimino)-5-amino-1-(5''-phospho-D-ribosyl)-4-imidazolecarboxamide + L-Glutamine <=> D-erythro-1-(Imidazol-4-yl)glycerol 3-phosphate + 1-(5'-Phosphoribosyl)-5-amino-4-imidazolecarboxamide + L-Glutamate (R04558, EC 4.3.2.10). Catalysed by imidazole glycerol-phosphate synthase subunit HisF: hisF (IPMB12_09830); imidazole glycerol-phosphate synthase subunit HisH: hisH (IPMB12_09840).
6. D-erythro-1-(Imidazol-4-yl)glycerol 3-phosphate <=> 3-(Imidazol-4-yl)-2-oxopropyl phosphate. D-erythro-1-(Imidazol-4-yl)glycerol 3-phosphate <=> 3-(Imidazol-4-yl)-2-oxopropyl phosphate + H2O (R03457, EC 4.2.1.19). Catalysed by imidazoleglycerol-phosphate dehydratase / histidinol-phosphatase: hisB (IPMB12_09845).
7. 3-(Imidazol-4-yl)-2-oxopropyl phosphate <=> L-Histidinol phosphate. L-Histidinol phosphate + 2-Oxoglutarate <=> 3-(Imidazol-4-yl)-2-oxopropyl phosphate + L-Glutamate (R03243, EC 2.6.1.9). Catalysed by histidinol-phosphate aminotransferase: IPMB12_08185, hisC (IPMB12_09850).
8. L-Histidinol phosphate <=> L-Histidinol. L-Histidinol phosphate + H2O <=> L-Histidinol + Orthophosphate (R03013, EC 3.1.3.15). Catalysed by imidazoleglycerol-phosphate dehydratase / histidinol-phosphatase: hisB; histidinol-phosphatase: hisN (IPMB12_01120).
9. L-Histidinol <=> L-Histidinal. L-Histidinol + NAD+ <=> L-Histidinal + NADH + H+ (R03012, EC 1.1.1.23). Catalysed by histidinol dehydrogenase: hisD (IPMB12_09855).
10. L-Histidinal <=> L-Histidine. L-Histidinal + H2O + NAD+ <=> L-Histidine + NADH + H+ (R01163, EC 1.1.1.23). Catalysed by histidinol dehydrogenase: hisD.

KDO2-lipid A biosynthesis, Raetz pathway, LpxL-LpxM type (module M00060, complete in this genome)
1. UDP-N-acetyl-alpha-D-glucosamine <=> UDP-3-O-(3-hydroxytetradecanoyl)-N-acetylglucosamine. (3R)-3-Hydroxytetradecanoyl-[acyl-carrier protein] + UDP-N-acetyl-alpha-D-glucosamine <=> Acyl-carrier protein + UDP-3-O-(3-hydroxytetradecanoyl)-N-acetylglucosamine (R04567, EC 2.3.1.129). Catalysed by UDP-N-acetylglucosamine acyltransferase: lpxA (IPMB12_01475).
2. UDP-3-O-(3-hydroxytetradecanoyl)-N-acetylglucosamine <=> UDP-3-O-(3-hydroxytetradecanoyl)-D-glucosamine. UDP-3-O-(3-hydroxytetradecanoyl)-N-acetylglucosamine + H2O <=> UDP-3-O-(3-hydroxytetradecanoyl)-D-glucosamine + Acetate (R04587, EC 3.5.1.108). Catalysed by UDP-3-O-[3-hydroxymyristoyl] N-acetylglucosamine deacetylase: lpxC (IPMB12_04355).
3. UDP-3-O-(3-hydroxytetradecanoyl)-D-glucosamine <=> UDP-2,3-bis(3-hydroxytetradecanoyl)glucosamine. UDP-3-O-(3-hydroxytetradecanoyl)-D-glucosamine + (3R)-3-Hydroxytetradecanoyl-[acyl-carrier protein] <=> UDP-2,3-bis(3-hydroxytetradecanoyl)glucosamine + Acyl-carrier protein (R04550, EC 2.3.1.191). Catalysed by UDP-3-O-[3-hydroxymyristoyl] glucosamine N-acyltransferase: lpxD (IPMB12_02360).
4. UDP-2,3-bis(3-hydroxytetradecanoyl)glucosamine <=> Lipid X. UDP-2,3-bis(3-hydroxytetradecanoyl)glucosamine + H2O <=> UMP + Lipid X (R04549, EC 3.6.1.54). Catalysed by UDP-2,3-diacylglucosamine hydrolase: IPMB12_08650.
5. UDP-2,3-bis(3-hydroxytetradecanoyl)glucosamine + Lipid X <=> Lipid A disaccharide. UDP-2,3-bis(3-hydroxytetradecanoyl)glucosamine + Lipid X <=> UDP + Lipid A disaccharide (R04606, EC 2.4.1.182). Catalysed by lipid-A-disaccharide synthase: lpxB (IPMB12_01470).
6. Lipid A disaccharide <=> 2,3,2'3'-Tetrakis(3-hydroxytetradecanoyl)-D-glucosaminyl-1,6-beta-D-glucosamine 1,4'-bisphosphate. ATP + Lipid A disaccharide <=> ADP + 2,3,2'3'-Tetrakis(3-hydroxytetradecanoyl)-D-glucosaminyl-1,6-beta-D-glucosamine 1,4'-bisphosphate (R04657, EC 2.7.1.130). Catalysed by tetraacyldisaccharide 4'-kinase: lpxK (IPMB12_09105).
7. 2,3,2'3'-Tetrakis(3-hydroxytetradecanoyl)-D-glucosaminyl-1,6-beta-D-glucosamine 1,4'-bisphosphate <=> 3-Deoxy-D-manno-octulosonyl-lipid IV(A). 2,3,2'3'-Tetrakis(3-hydroxytetradecanoyl)-D-glucosaminyl-1,6-beta-D-glucosamine 1,4'-bisphosphate + CMP-3-deoxy-D-manno-octulosonate <=> 3-Deoxy-D-manno-octulosonyl-lipid IV(A) + CMP (R04658, EC 2.4.99.12). Catalysed by 3-deoxy-D-manno-octulosonic-acid transferase: waaA (IPMB12_11600).
8. 3-Deoxy-D-manno-octulosonyl-lipid IV(A) <=> KDO2-lipid IVA. 3-Deoxy-D-manno-octulosonyl-lipid IV(A) + CMP-3-deoxy-D-manno-octulosonate <=> KDO2-lipid IVA + CMP (R05074, EC 2.4.99.13). Catalysed by 3-deoxy-D-manno-octulosonic-acid transferase: waaA.
9. KDO2-lipid IVA <=> Lauroyl-KDO2-lipid IV(A). Dodecanoyl-[acyl-carrier protein] + KDO2-lipid IVA <=> Lauroyl-KDO2-lipid IV(A) + Acyl-carrier protein (R05146, EC 2.3.1.241). Catalysed by Kdo2-lipid IVA lauroyltransferase/acyltransferase: lpxL (IPMB12_08245), IPMB12_11710.
10. Lauroyl-KDO2-lipid IV(A) <=> KDO2-lipid A. Tetradecanoyl-[acp] + Lauroyl-KDO2-lipid IV(A) <=> KDO2-lipid A + Acyl-carrier protein (R05075, EC 2.3.1.243). Catalysed by lauroyl-Kdo2-lipid IVA myristoyltransferase: lpxM (IPMB12_04995).

Lysine biosynthesis, succinyl-DAP pathway, aspartate => lysine (module M00016, complete in this genome)
1. L-Aspartate <=> 4-Phospho-L-aspartate. ATP + L-Aspartate <=> ADP + 4-Phospho-L-aspartate (R00480, EC 2.7.2.4). Catalysed by aspartate kinase: lysC (IPMB12_00115); bifunctional aspartokinase / homoserine dehydrogenase 1: thrA (IPMB12_03635).
2. 4-Phospho-L-aspartate <=> L-Aspartate 4-semialdehyde. L-Aspartate 4-semialdehyde + Orthophosphate + NADP+ <=> 4-Phospho-L-aspartate + NADPH + H+ (R02291, EC 1.2.1.11). Catalysed by aspartate-semialdehyde dehydrogenase: asd (IPMB12_02600).
3. L-Aspartate 4-semialdehyde <=> (2S,4S)-4-Hydroxy-2,3,4,5-tetrahydrodipicolinate. L-Aspartate 4-semialdehyde + Pyruvate <=> (2S,4S)-4-Hydroxy-2,3,4,5-tetrahydrodipicolinate + H2O (R10147, EC 4.3.3.7). Catalysed by 4-hydroxy-tetrahydrodipicolinate synthase: IPMB12_05495, dapA (IPMB12_09680).
4. (2S,4S)-4-Hydroxy-2,3,4,5-tetrahydrodipicolinate <=> 2,3,4,5-Tetrahydrodipicolinate. 2,3,4,5-Tetrahydrodipicolinate + NAD+ + H2O <=> (2S,4S)-4-Hydroxy-2,3,4,5-tetrahydrodipicolinate + NADH + H+ (R04198, EC 1.17.1.8). Catalysed by 4-hydroxy-tetrahydrodipicolinate reductase: dapB (IPMB12_08540). Alternatively: 2,3,4,5-Tetrahydrodipicolinate + NADP+ + H2O <=> (2S,4S)-4-Hydroxy-2,3,4,5-tetrahydrodipicolinate + NADPH + H+ (R04199, EC 1.17.1.8). Catalysed by 4-hydroxy-tetrahydrodipicolinate reductase: dapB.
5. 2,3,4,5-Tetrahydrodipicolinate <=> N-Succinyl-2-L-amino-6-oxoheptanedioate. Succinyl-CoA + 2,3,4,5-Tetrahydrodipicolinate + H2O <=> CoA + N-Succinyl-2-L-amino-6-oxoheptanedioate (R04365, EC 2.3.1.117). Catalysed by 2,3,4,5-tetrahydropyridine-2,6-dicarboxylate N-succinyltransferase: dapD (IPMB12_03690).
6. N-Succinyl-2-L-amino-6-oxoheptanedioate <=> N-Succinyl-LL-2,6-diaminoheptanedioate. N-Succinyl-LL-2,6-diaminoheptanedioate + 2-Oxoglutarate <=> N-Succinyl-2-L-amino-6-oxoheptanedioate + L-Glutamate (R04475, EC 2.6.1.17). Catalysed by acetylornithine/N-succinyldiaminopimelate aminotransferase: IPMB12_01205.
7. N-Succinyl-LL-2,6-diaminoheptanedioate <=> LL-2,6-Diaminoheptanedioate. N-Succinyl-LL-2,6-diaminoheptanedioate + H2O <=> Succinate + LL-2,6-Diaminoheptanedioate (R02734, EC 3.5.1.18). Catalysed by succinyl-diaminopimelate desuccinylase: dapE (IPMB12_09735).
